Transport in Rhodotorula toruloides NP11 (part 16 of 19)
Subsystem of Rhodosporidium toruloides-GEM_v1.3.0 (SysBioChalmers/MESBcourse), a genome-scale metabolic model of Rhodotorula toruloides NP11. It holds 2736 reactions and 194 genes.
The model file names no subsystems; reactions are grouped by the subsystem or pathway that their identifiers have in BiGG, VMH, KEGG or MetaCyc, so a group may be only a fragment of its pathway.

2085. L-tryptophan transport (reversible)
   0.753229 prot_M7X7B2 [cytoplasm] + H+ [cytoplasm] + L-tryptophan [cytoplasm] -> H+ [extracellular] + L-tryptophan [extracellular]
   Genes: RHTO_00398
   Note: Included by getModelFromHomology

2086. L-tryptophan transport
   0.769391 prot_M7WWW3 [cytoplasm] + H+ [extracellular] + L-tryptophan [extracellular] -> H+ [cytoplasm] + L-tryptophan [cytoplasm]
   Genes: RHTO_01079
   Note: Included by getModelFromHomology

2087. L-tryptophan transport (reversible)
   0.769391 prot_M7WWW3 [cytoplasm] + H+ [cytoplasm] + L-tryptophan [cytoplasm] -> H+ [extracellular] + L-tryptophan [extracellular]
   Genes: RHTO_01079
   Note: Included by getModelFromHomology

2088. L-tryptophan transport
   2.86741 prot_M7WMG2 [cytoplasm] + H+ [extracellular] + L-tryptophan [extracellular] -> H+ [cytoplasm] + L-tryptophan [cytoplasm]
   Genes: RHTO_01344
   Note: Included by getModelFromHomology

2089. L-tryptophan transport (reversible)
   2.86741 prot_M7WMG2 [cytoplasm] + H+ [cytoplasm] + L-tryptophan [cytoplasm] -> H+ [extracellular] + L-tryptophan [extracellular]
   Genes: RHTO_01344
   Note: Included by getModelFromHomology

2090. L-tryptophan transport
   0.789264 prot_M7XD37 [cytoplasm] + H+ [extracellular] + L-tryptophan [extracellular] -> H+ [cytoplasm] + L-tryptophan [cytoplasm]
   Genes: RHTO_01346
   Note: Included by getModelFromHomology

2091. L-tryptophan transport (reversible)
   0.789264 prot_M7XD37 [cytoplasm] + H+ [cytoplasm] + L-tryptophan [cytoplasm] -> H+ [extracellular] + L-tryptophan [extracellular]
   Genes: RHTO_01346
   Note: Included by getModelFromHomology

2092. L-tryptophan transport
   2.19843 prot_M7WRR7 [cytoplasm] + H+ [extracellular] + L-tryptophan [extracellular] -> H+ [cytoplasm] + L-tryptophan [cytoplasm]
   Genes: RHTO_02350
   Note: Included by getModelFromHomology

2093. L-tryptophan transport (reversible)
   2.19843 prot_M7WRR7 [cytoplasm] + H+ [cytoplasm] + L-tryptophan [cytoplasm] -> H+ [extracellular] + L-tryptophan [extracellular]
   Genes: RHTO_02350
   Note: Included by getModelFromHomology

2094. L-tryptophan transport
   1.85745 prot_M7WSQ5 [cytoplasm] + H+ [extracellular] + L-tryptophan [extracellular] -> H+ [cytoplasm] + L-tryptophan [cytoplasm]
   Genes: RHTO_07341
   Note: Included by getModelFromHomology

2095. L-tryptophan transport (reversible)
   1.85745 prot_M7WSQ5 [cytoplasm] + H+ [cytoplasm] + L-tryptophan [cytoplasm] -> H+ [extracellular] + L-tryptophan [extracellular]
   Genes: RHTO_07341
   Note: Included by getModelFromHomology

2096. L-tryptophan transport
   1.58624 prot_M7WYM4 [cytoplasm] + H+ [extracellular] + L-tryptophan [extracellular] -> H+ [cytoplasm] + L-tryptophan [cytoplasm]
   Genes: RHTO_07825
   Note: Included by getModelFromHomology

2097. L-tryptophan transport (reversible)
   1.58624 prot_M7WYM4 [cytoplasm] + H+ [cytoplasm] + L-tryptophan [cytoplasm] -> H+ [extracellular] + L-tryptophan [extracellular]
   Genes: RHTO_07825
   Note: Included by getModelFromHomology

2098. L-tryptophan transport
   0.527311 prot_M7XGP3 [cytoplasm] + H+ [extracellular] + L-tryptophan [extracellular] -> H+ [cytoplasm] + L-tryptophan [cytoplasm]
   Genes: RHTO_07915
   Note: Included by getModelFromHomology

2099. L-tryptophan transport (reversible)
   0.527311 prot_M7XGP3 [cytoplasm] + H+ [cytoplasm] + L-tryptophan [cytoplasm] -> H+ [extracellular] + L-tryptophan [extracellular]
   Genes: RHTO_07915
   Note: Included by getModelFromHomology

2100. tryptophan transport
   L-tryptophan [cytoplasm] -> L-tryptophan [mitochondrion]
   Note: Modeling reaction required for intercellular transport, gene unknown

2101. L-tyrosine transport
   3.03127 prot_M7XGE8 [cytoplasm] + H+ [vacuole] + L-tyrosine [cytoplasm] -> H+ [cytoplasm] + L-tyrosine [vacuole]
   Genes: RHTO_05155
   Note: Identified from homology to Yarrowia lipolytica

2102. L-tyrosine transport
   1.79398 prot_M7X7A7 [cytoplasm] + H+ [extracellular] + L-tyrosine [extracellular] -> H+ [cytoplasm] + L-tyrosine [cytoplasm]
   Genes: RHTO_00393
   Note: Included by getModelFromHomology

2103. L-tyrosine transport (reversible)
   1.79398 prot_M7X7A7 [cytoplasm] + H+ [cytoplasm] + L-tyrosine [cytoplasm] -> H+ [extracellular] + L-tyrosine [extracellular]
   Genes: RHTO_00393
   Note: Included by getModelFromHomology

2104. L-tyrosine transport
   0.557323 prot_M7X7B2 [cytoplasm] + H+ [extracellular] + L-tyrosine [extracellular] -> H+ [cytoplasm] + L-tyrosine [cytoplasm]
   Genes: RHTO_00398
   Note: Included by getModelFromHomology

2105. L-tyrosine transport (reversible)
   0.557323 prot_M7X7B2 [cytoplasm] + H+ [cytoplasm] + L-tyrosine [cytoplasm] -> H+ [extracellular] + L-tyrosine [extracellular]
   Genes: RHTO_00398
   Note: Included by getModelFromHomology

2106. L-tyrosine transport
   0.547091 prot_M7WWW3 [cytoplasm] + H+ [extracellular] + L-tyrosine [extracellular] -> H+ [cytoplasm] + L-tyrosine [cytoplasm]
   Genes: RHTO_01079
   Note: Included by getModelFromHomology

2107. L-tyrosine transport (reversible)
   0.547091 prot_M7WWW3 [cytoplasm] + H+ [cytoplasm] + L-tyrosine [cytoplasm] -> H+ [extracellular] + L-tyrosine [extracellular]
   Genes: RHTO_01079
   Note: Included by getModelFromHomology

2108. L-tyrosine transport
   2.37656 prot_M7WMG2 [cytoplasm] + H+ [extracellular] + L-tyrosine [extracellular] -> H+ [cytoplasm] + L-tyrosine [cytoplasm]
   Genes: RHTO_01344
   Note: Included by getModelFromHomology

2109. L-tyrosine transport (reversible)
   2.37656 prot_M7WMG2 [cytoplasm] + H+ [cytoplasm] + L-tyrosine [cytoplasm] -> H+ [extracellular] + L-tyrosine [extracellular]
   Genes: RHTO_01344
   Note: Included by getModelFromHomology

2110. L-tyrosine transport
   0.567417 prot_M7XD37 [cytoplasm] + H+ [extracellular] + L-tyrosine [extracellular] -> H+ [cytoplasm] + L-tyrosine [cytoplasm]
   Genes: RHTO_01346
   Note: Included by getModelFromHomology

2111. L-tyrosine transport (reversible)
   0.567417 prot_M7XD37 [cytoplasm] + H+ [cytoplasm] + L-tyrosine [cytoplasm] -> H+ [extracellular] + L-tyrosine [extracellular]
   Genes: RHTO_01346
   Note: Included by getModelFromHomology

2112. L-tyrosine transport
   1.53058 prot_M7WRR7 [cytoplasm] + H+ [extracellular] + L-tyrosine [extracellular] -> H+ [cytoplasm] + L-tyrosine [cytoplasm]
   Genes: RHTO_02350
   Note: Included by getModelFromHomology

2113. L-tyrosine transport (reversible)
   1.53058 prot_M7WRR7 [cytoplasm] + H+ [cytoplasm] + L-tyrosine [cytoplasm] -> H+ [extracellular] + L-tyrosine [extracellular]
   Genes: RHTO_02350
   Note: Included by getModelFromHomology

2114. L-tyrosine transport
   1.47915 prot_M7WSQ5 [cytoplasm] + H+ [extracellular] + L-tyrosine [extracellular] -> H+ [cytoplasm] + L-tyrosine [cytoplasm]
   Genes: RHTO_07341
   Note: Included by getModelFromHomology

2115. L-tyrosine transport (reversible)
   1.47915 prot_M7WSQ5 [cytoplasm] + H+ [cytoplasm] + L-tyrosine [cytoplasm] -> H+ [extracellular] + L-tyrosine [extracellular]
   Genes: RHTO_07341
   Note: Included by getModelFromHomology

2116. L-tyrosine transport
   1.30073 prot_M7WYM4 [cytoplasm] + H+ [extracellular] + L-tyrosine [extracellular] -> H+ [cytoplasm] + L-tyrosine [cytoplasm]
   Genes: RHTO_07825
   Note: Included by getModelFromHomology

2117. L-tyrosine transport (reversible)
   1.30073 prot_M7WYM4 [cytoplasm] + H+ [cytoplasm] + L-tyrosine [cytoplasm] -> H+ [extracellular] + L-tyrosine [extracellular]
   Genes: RHTO_07825
   Note: Included by getModelFromHomology

2118. L-tyrosine transport
   0.342032 prot_M7XGP3 [cytoplasm] + H+ [extracellular] + L-tyrosine [extracellular] -> H+ [cytoplasm] + L-tyrosine [cytoplasm]
   Genes: RHTO_07915
   Note: Included by getModelFromHomology

2119. L-tyrosine transport (reversible)
   0.342032 prot_M7XGP3 [cytoplasm] + H+ [cytoplasm] + L-tyrosine [cytoplasm] -> H+ [extracellular] + L-tyrosine [extracellular]
   Genes: RHTO_07915
   Note: Included by getModelFromHomology

2120. tyrosine transport
   L-tyrosine [cytoplasm] -> L-tyrosine [mitochondrion]
   Note: Modeling reaction required for intercellular transport, gene unknown

2121. tyrosine transport
   L-tyrosine [cytoplasm] -> L-tyrosine [peroxisome]
   Note: Modeling reaction required for intercellular transport, gene unknown

2122. tyrosine transport (reversible)
   L-tyrosine [peroxisome] -> L-tyrosine [cytoplasm]
   Note: Modeling reaction required for intercellular transport, gene unknown

2123. L-valine transport
   4.01187 prot_M7X7A7 [cytoplasm] + H+ [extracellular] + L-valine [extracellular] -> H+ [cytoplasm] + L-valine [cytoplasm]
   Genes: RHTO_00393
   Note: Included by getModelFromHomology

2124. L-valine transport (reversible)
   4.01187 prot_M7X7A7 [cytoplasm] + H+ [cytoplasm] + L-valine [cytoplasm] -> H+ [extracellular] + L-valine [extracellular]
   Genes: RHTO_00393
   Note: Included by getModelFromHomology

2125. L-valine transport
   1.26138 prot_M7X7B2 [cytoplasm] + H+ [extracellular] + L-valine [extracellular] -> H+ [cytoplasm] + L-valine [cytoplasm]
   Genes: RHTO_00398
   Note: Included by getModelFromHomology

2126. L-valine transport (reversible)
   1.26138 prot_M7X7B2 [cytoplasm] + H+ [cytoplasm] + L-valine [cytoplasm] -> H+ [extracellular] + L-valine [extracellular]
   Genes: RHTO_00398
   Note: Included by getModelFromHomology

2127. L-valine transport
   1.12499 prot_M7WWW3 [cytoplasm] + H+ [extracellular] + L-valine [extracellular] -> H+ [cytoplasm] + L-valine [cytoplasm]
   Genes: RHTO_01079
   Note: Included by getModelFromHomology

2128. L-valine transport (reversible)
   1.12499 prot_M7WWW3 [cytoplasm] + H+ [cytoplasm] + L-valine [cytoplasm] -> H+ [extracellular] + L-valine [extracellular]
   Genes: RHTO_01079
   Note: Included by getModelFromHomology

2129. L-valine transport
   5.36552 prot_M7WMG2 [cytoplasm] + H+ [extracellular] + L-valine [extracellular] -> H+ [cytoplasm] + L-valine [cytoplasm]
   Genes: RHTO_01344
   Note: Included by getModelFromHomology

2130. L-valine transport (reversible)
   5.36552 prot_M7WMG2 [cytoplasm] + H+ [cytoplasm] + L-valine [cytoplasm] -> H+ [extracellular] + L-valine [extracellular]
   Genes: RHTO_01344
   Note: Included by getModelFromHomology

2131. L-valine transport
   1.11493 prot_M7XD37 [cytoplasm] + H+ [extracellular] + L-valine [extracellular] -> H+ [cytoplasm] + L-valine [cytoplasm]
   Genes: RHTO_01346
   Note: Included by getModelFromHomology

2132. L-valine transport (reversible)
   1.11493 prot_M7XD37 [cytoplasm] + H+ [cytoplasm] + L-valine [cytoplasm] -> H+ [extracellular] + L-valine [extracellular]
   Genes: RHTO_01346
   Note: Included by getModelFromHomology

2133. L-valine transport
   3.14458 prot_M7WRR7 [cytoplasm] + H+ [extracellular] + L-valine [extracellular] -> H+ [cytoplasm] + L-valine [cytoplasm]
   Genes: RHTO_02350
   Note: Included by getModelFromHomology

2134. L-valine transport (reversible)
   3.14458 prot_M7WRR7 [cytoplasm] + H+ [cytoplasm] + L-valine [cytoplasm] -> H+ [extracellular] + L-valine [extracellular]
   Genes: RHTO_02350
   Note: Included by getModelFromHomology

2135. L-valine transport
   2.62377 prot_M7WSQ5 [cytoplasm] + H+ [extracellular] + L-valine [extracellular] -> H+ [cytoplasm] + L-valine [cytoplasm]
   Genes: RHTO_07341
   Note: Included by getModelFromHomology

2136. L-valine transport (reversible)
   2.62377 prot_M7WSQ5 [cytoplasm] + H+ [cytoplasm] + L-valine [cytoplasm] -> H+ [extracellular] + L-valine [extracellular]
   Genes: RHTO_07341
   Note: Included by getModelFromHomology

2137. L-valine transport
   3.87054 prot_M7WYM4 [cytoplasm] + H+ [extracellular] + L-valine [extracellular] -> H+ [cytoplasm] + L-valine [cytoplasm]
   Genes: RHTO_07825
   Note: Included by getModelFromHomology

2138. L-valine transport (reversible)
   3.87054 prot_M7WYM4 [cytoplasm] + H+ [cytoplasm] + L-valine [cytoplasm] -> H+ [extracellular] + L-valine [extracellular]
   Genes: RHTO_07825
   Note: Included by getModelFromHomology

2139. L-valine transport
   0.868632 prot_M7XGP3 [cytoplasm] + H+ [extracellular] + L-valine [extracellular] -> H+ [cytoplasm] + L-valine [cytoplasm]
   Genes: RHTO_07915
   Note: Included by getModelFromHomology

2140. L-valine transport (reversible)
   0.868632 prot_M7XGP3 [cytoplasm] + H+ [cytoplasm] + L-valine [cytoplasm] -> H+ [extracellular] + L-valine [extracellular]
   Genes: RHTO_07915
   Note: Included by getModelFromHomology

2141. valine transport
   L-valine [cytoplasm] -> L-valine [mitochondrion]
   Note: Modeling reaction required for intercellular transport, gene unknown

2142. valine transport (reversible)
   L-valine [mitochondrion] -> L-valine [cytoplasm]
   Note: Modeling reaction required for intercellular transport, gene unknown

2143. lanosterol transport
   6.04777 prot_M7XZS5 [cytoplasm] + lanosterol [extracellular] -> lanosterol [cytoplasm]
   Genes: RHTO_00266
   Note: Identified from homology to Yarrowia lipolytica

2144. lanosterol transport (reversible)
   6.04777 prot_M7XZS5 [cytoplasm] + lanosterol [cytoplasm] -> lanosterol [extracellular]
   Genes: RHTO_00266
   Note: Identified from homology to Yarrowia lipolytica

2145. lanosterol transport
   15.6452 prot_M7XC53 [cytoplasm] + lanosterol [extracellular] -> lanosterol [cytoplasm]
   Genes: RHTO_01810
   Note: Identified from homology to Yarrowia lipolytica

2146. lanosterol transport (reversible)
   15.6452 prot_M7XC53 [cytoplasm] + lanosterol [cytoplasm] -> lanosterol [extracellular]
   Genes: RHTO_01810
   Note: Identified from homology to Yarrowia lipolytica

2147. lanosterol transport
   20.1253 prot_M7WRW9 [cytoplasm] + lanosterol [extracellular] -> lanosterol [cytoplasm]
   Genes: RHTO_02583
   Note: Identified from homology to Yarrowia lipolytica

2148. lanosterol transport (reversible)
   20.1253 prot_M7WRW9 [cytoplasm] + lanosterol [cytoplasm] -> lanosterol [extracellular]
   Genes: RHTO_02583
   Note: Identified from homology to Yarrowia lipolytica

2149. lanosterol transport
   89.3714 prot_M7XWH3 [cytoplasm] + lanosterol [extracellular] -> lanosterol [cytoplasm]
   Genes: RHTO_04782
   Note: Identified from homology to Yarrowia lipolytica

2150. lanosterol transport (reversible)
   89.3714 prot_M7XWH3 [cytoplasm] + lanosterol [cytoplasm] -> lanosterol [extracellular]
   Genes: RHTO_04782
   Note: Identified from homology to Yarrowia lipolytica

2151. lanosterol transport
   18.2972 prot_M7XUQ9 [cytoplasm] + lanosterol [extracellular] -> lanosterol [cytoplasm]
   Genes: RHTO_07037
   Note: Identified from homology to Yarrowia lipolytica

2152. lanosterol transport (reversible)
   18.2972 prot_M7XUQ9 [cytoplasm] + lanosterol [cytoplasm] -> lanosterol [extracellular]
   Genes: RHTO_07037
   Note: Identified from homology to Yarrowia lipolytica

2153. lanosterol transport, cytoplasm-ER membrane
   lanosterol [cytoplasm] -> lanosterol [endoplasmic reticulum membrane]
   Note: Modeling reaction required for intercellular transport, gene unknown

2154. lanosterol transport, cytoplasm-ER membrane (reversible)
   lanosterol [endoplasmic reticulum membrane] -> lanosterol [cytoplasm]
   Note: Modeling reaction required for intercellular transport, gene unknown

2155. lanosterol transport, ER membrane-lipid particle
   lanosterol [endoplasmic reticulum membrane] -> lanosterol [lipid particle]
   Note: Modeling reaction required for intercellular transport, gene unknown

2156. lanosterol transport, ER membrane-lipid particle (reversible)
   lanosterol [lipid particle] -> lanosterol [endoplasmic reticulum membrane]
   Note: Modeling reaction required for intercellular transport, gene unknown

2157. nicotinate transport
   648.58 prot_M7XVL5 [cytoplasm] + nicotinate [extracellular] -> nicotinate [cytoplasm]
   Genes: RHTO_06262
   Note: Included by getModelFromHomology

2158. nicotinate transport (reversible)
   648.58 prot_M7XVL5 [cytoplasm] + nicotinate [cytoplasm] -> nicotinate [extracellular]
   Genes: RHTO_06262
   Note: Included by getModelFromHomology

2159. pantothenate transport
   0.404639 prot_M7XL18 [cytoplasm] + (R)-pantothenate [extracellular] + H+ [extracellular] -> (R)-pantothenate [cytoplasm] + H+ [cytoplasm]
   Genes: RHTO_04753
   Note: Included by getModelFromHomology

2160. pantothenate transport (reversible)
   0.404639 prot_M7XL18 [cytoplasm] + (R)-pantothenate [cytoplasm] + H+ [cytoplasm] -> (R)-pantothenate [extracellular] + H+ [extracellular]
   Genes: RHTO_04753
   Note: Included by getModelFromHomology

2161. pentaprenyl diphosphate transport
   pentaprenyl diphosphate [cytoplasm] -> pentaprenyl diphosphate [mitochondrion]
   Note: Modeling reaction required for intercellular transport, gene unknown

2162. pentaprenyl diphosphate transport (reversible)
   pentaprenyl diphosphate [mitochondrion] -> pentaprenyl diphosphate [cytoplasm]
   Note: Modeling reaction required for intercellular transport, gene unknown

2163. potassium transport
   1.18171 prot_M7WJ34 [cytoplasm] + H+ [extracellular] + potassium [extracellular] -> H+ [cytoplasm] + potassium [cytoplasm]
   Genes: RHTO_03431
   Note: Included by getModelFromHomology

2164. potassium transport (reversible)
   1.18171 prot_M7WJ34 [cytoplasm] + H+ [cytoplasm] + potassium [cytoplasm] -> H+ [extracellular] + potassium [extracellular]
   Genes: RHTO_03431
   Note: Included by getModelFromHomology

2165. potassium transport
   1.67908 prot_M7XWF8 [cytoplasm] + H+ [extracellular] + potassium [extracellular] -> H+ [cytoplasm] + potassium [cytoplasm]
   Genes: RHTO_04767
   Note: Included by getModelFromHomology

2166. potassium transport (reversible)
   1.67908 prot_M7XWF8 [cytoplasm] + H+ [cytoplasm] + potassium [cytoplasm] -> H+ [extracellular] + potassium [extracellular]
   Genes: RHTO_04767
   Note: Included by getModelFromHomology

2167. potassium transport
   1.61106 prot_M7WVH0 [cytoplasm] + H+ [extracellular] + potassium [extracellular] -> H+ [cytoplasm] + potassium [cytoplasm]
   Genes: RHTO_04771
   Note: Included by getModelFromHomology

2168. potassium transport (reversible)
   1.61106 prot_M7WVH0 [cytoplasm] + H+ [cytoplasm] + potassium [cytoplasm] -> H+ [extracellular] + potassium [extracellular]
   Genes: RHTO_04771
   Note: Included by getModelFromHomology

2169. putrescine excretion
   0.852616 prot_M7XE94 [cytoplasm] + putrescine [cytoplasm] -> putrescine [extracellular]
   Genes: RHTO_05974
   Note: Identified from homology, manual curation Closed in the default model.

2170. putrescine transport
   6.37214 prot_M7Y0I3 [cytoplasm] + H+ [cytoplasm] + putrescine [extracellular] -> H+ [extracellular] + putrescine [cytoplasm]
   Genes: RHTO_00516
   Note: Included by getModelFromHomology

2171. putrescine transport (reversible)
   6.37214 prot_M7Y0I3 [cytoplasm] + H+ [extracellular] + putrescine [cytoplasm] -> H+ [cytoplasm] + putrescine [extracellular]
   Genes: RHTO_00516
   Note: Included by getModelFromHomology

2172. putrescine transport
   5.82537 prot_M7XLH5 [cytoplasm] + H+ [cytoplasm] + putrescine [extracellular] -> H+ [extracellular] + putrescine [cytoplasm]
   Genes: RHTO_02184
   Note: Included by getModelFromHomology

2173. putrescine transport (reversible)
   5.82537 prot_M7XLH5 [cytoplasm] + H+ [extracellular] + putrescine [cytoplasm] -> H+ [cytoplasm] + putrescine [extracellular]
   Genes: RHTO_02184
   Note: Included by getModelFromHomology

2174. putrescine transport
   1.72681 prot_M7XV80 [cytoplasm] + H+ [cytoplasm] + putrescine [extracellular] -> H+ [extracellular] + putrescine [cytoplasm]
   Genes: RHTO_06157
   Note: Included by getModelFromHomology

2175. putrescine transport (reversible)
   1.72681 prot_M7XV80 [cytoplasm] + H+ [extracellular] + putrescine [cytoplasm] -> H+ [cytoplasm] + putrescine [extracellular]
   Genes: RHTO_06157
   Note: Included by getModelFromHomology

2176. putrescine transport
   1.4823 prot_M7WRY4 [cytoplasm] + H+ [cytoplasm] + putrescine [extracellular] -> H+ [extracellular] + putrescine [cytoplasm]
   Genes: RHTO_07644
   Note: Included by getModelFromHomology

2177. putrescine transport (reversible)
   1.4823 prot_M7WRY4 [cytoplasm] + H+ [extracellular] + putrescine [cytoplasm] -> H+ [cytoplasm] + putrescine [extracellular]
   Genes: RHTO_07644
   Note: Included by getModelFromHomology

2178. putrescine transport
   6.37214 prot_M7Y0I3 [cytoplasm] + H+ [vacuole] + putrescine [cytoplasm] -> H+ [cytoplasm] + putrescine [vacuole]
   Genes: RHTO_00516
   Note: Included by getModelFromHomology

2179. putrescine transport (reversible)
   6.37214 prot_M7Y0I3 [cytoplasm] + H+ [cytoplasm] + putrescine [vacuole] -> H+ [vacuole] + putrescine [cytoplasm]
   Genes: RHTO_00516
   Note: Included by getModelFromHomology

2180. putrescine transport
   5.82537 prot_M7XLH5 [cytoplasm] + H+ [vacuole] + putrescine [cytoplasm] -> H+ [cytoplasm] + putrescine [vacuole]
   Genes: RHTO_02184
   Note: Included by getModelFromHomology

2181. putrescine transport (reversible)
   5.82537 prot_M7XLH5 [cytoplasm] + H+ [cytoplasm] + putrescine [vacuole] -> H+ [vacuole] + putrescine [cytoplasm]
   Genes: RHTO_02184
   Note: Included by getModelFromHomology

2182. putrescine transport
   1.72681 prot_M7XV80 [cytoplasm] + H+ [vacuole] + putrescine [cytoplasm] -> H+ [cytoplasm] + putrescine [vacuole]
   Genes: RHTO_06157
   Note: Included by getModelFromHomology

2183. putrescine transport (reversible)
   1.72681 prot_M7XV80 [cytoplasm] + H+ [cytoplasm] + putrescine [vacuole] -> H+ [vacuole] + putrescine [cytoplasm]
   Genes: RHTO_06157
   Note: Included by getModelFromHomology

2184. putrescine transport
   1.4823 prot_M7WRY4 [cytoplasm] + H+ [vacuole] + putrescine [cytoplasm] -> H+ [cytoplasm] + putrescine [vacuole]
   Genes: RHTO_07644
   Note: Included by getModelFromHomology

2185. putrescine transport (reversible)
   1.4823 prot_M7WRY4 [cytoplasm] + H+ [cytoplasm] + putrescine [vacuole] -> H+ [vacuole] + putrescine [cytoplasm]
   Genes: RHTO_07644
   Note: Included by getModelFromHomology

2186. pyridoxine symport
   5.61302 prot_M7WSE6 [cytoplasm] + H+ [extracellular] + pyridoxine [extracellular] -> H+ [cytoplasm] + pyridoxine [cytoplasm]
   Genes: RHTO_02411
   Note: Identified from homology, manual curation

2187. pyridoxine symport (reversible)
   5.61302 prot_M7WSE6 [cytoplasm] + H+ [cytoplasm] + pyridoxine [cytoplasm] -> H+ [extracellular] + pyridoxine [extracellular]
   Genes: RHTO_02411
   Note: Identified from homology, manual curation

2188. spermidine transport
   36.0294 prot_M7X6I1 [cytoplasm] + H+ [cytoplasm] + spermidine [extracellular] -> H+ [extracellular] + spermidine [cytoplasm]
   Genes: RHTO_00113
   Note: Included by getModelFromHomology

2189. spermidine transport (reversible)
   36.0294 prot_M7X6I1 [cytoplasm] + H+ [extracellular] + spermidine [cytoplasm] -> H+ [cytoplasm] + spermidine [extracellular]
   Genes: RHTO_00113
   Note: Included by getModelFromHomology

2190. spermidine transport
   59.5178 prot_M7WQ41 [cytoplasm] + H+ [cytoplasm] + spermidine [extracellular] -> H+ [extracellular] + spermidine [cytoplasm]
   Genes: RHTO_03793
   Note: Included by getModelFromHomology

2191. spermidine transport (reversible)
   59.5178 prot_M7WQ41 [cytoplasm] + H+ [extracellular] + spermidine [cytoplasm] -> H+ [cytoplasm] + spermidine [extracellular]
   Genes: RHTO_03793
   Note: Included by getModelFromHomology

2192. spermidine transport
   30.7615 prot_M7XLL8 [cytoplasm] + H+ [cytoplasm] + spermidine [extracellular] -> H+ [extracellular] + spermidine [cytoplasm]
   Genes: RHTO_04954
   Note: Included by getModelFromHomology

2193. spermidine transport (reversible)
   30.7615 prot_M7XLL8 [cytoplasm] + H+ [extracellular] + spermidine [cytoplasm] -> H+ [cytoplasm] + spermidine [extracellular]
   Genes: RHTO_04954
   Note: Included by getModelFromHomology

2194. spermidine transport
   1.63628 prot_M7XV80 [cytoplasm] + H+ [cytoplasm] + spermidine [extracellular] -> H+ [extracellular] + spermidine [cytoplasm]
   Genes: RHTO_06157
   Note: Included by getModelFromHomology

2195. spermidine transport (reversible)
   1.63628 prot_M7XV80 [cytoplasm] + H+ [extracellular] + spermidine [cytoplasm] -> H+ [cytoplasm] + spermidine [extracellular]
   Genes: RHTO_06157
   Note: Included by getModelFromHomology

2196. spermidine transport
   1.4609 prot_M7WSQ5 [cytoplasm] + H+ [cytoplasm] + spermidine [extracellular] -> H+ [extracellular] + spermidine [cytoplasm]
   Genes: RHTO_07341
   Note: Included by getModelFromHomology

2197. spermidine transport (reversible)
   1.4609 prot_M7WSQ5 [cytoplasm] + H+ [extracellular] + spermidine [cytoplasm] -> H+ [cytoplasm] + spermidine [extracellular]
   Genes: RHTO_07341
   Note: Included by getModelFromHomology

2198. spermidine transport
   2.35047 prot_M7WRY4 [cytoplasm] + H+ [cytoplasm] + spermidine [extracellular] -> H+ [extracellular] + spermidine [cytoplasm]
   Genes: RHTO_07644
   Note: Included by getModelFromHomology

2199. spermidine transport (reversible)
   2.35047 prot_M7WRY4 [cytoplasm] + H+ [extracellular] + spermidine [cytoplasm] -> H+ [cytoplasm] + spermidine [extracellular]
   Genes: RHTO_07644
   Note: Included by getModelFromHomology

2200. spermidine transport
   2.32541 prot_M7WYM4 [cytoplasm] + H+ [cytoplasm] + spermidine [extracellular] -> H+ [extracellular] + spermidine [cytoplasm]
   Genes: RHTO_07825
   Note: Included by getModelFromHomology

2201. spermidine transport (reversible)
   2.32541 prot_M7WYM4 [cytoplasm] + H+ [extracellular] + spermidine [cytoplasm] -> H+ [cytoplasm] + spermidine [extracellular]
   Genes: RHTO_07825
   Note: Included by getModelFromHomology

2202. spermidine transport
   0.514134 prot_M7XGP3 [cytoplasm] + H+ [cytoplasm] + spermidine [extracellular] -> H+ [extracellular] + spermidine [cytoplasm]
   Genes: RHTO_07915
   Note: Included by getModelFromHomology

2203. spermidine transport (reversible)
   0.514134 prot_M7XGP3 [cytoplasm] + H+ [extracellular] + spermidine [cytoplasm] -> H+ [cytoplasm] + spermidine [extracellular]
   Genes: RHTO_07915
   Note: Included by getModelFromHomology

2204. spermidine transport
   2.59255 prot_M7X7A7 [cytoplasm] + H+ [cytoplasm] + spermidine [extracellular] -> H+ [extracellular] + spermidine [cytoplasm]
   Genes: RHTO_00393
   Note: Included by getModelFromHomology

2205. spermidine transport (reversible)
   2.59255 prot_M7X7A7 [cytoplasm] + H+ [extracellular] + spermidine [cytoplasm] -> H+ [cytoplasm] + spermidine [extracellular]
   Genes: RHTO_00393
   Note: Included by getModelFromHomology

2206. spermidine transport
   0.704385 prot_M7X7B2 [cytoplasm] + H+ [cytoplasm] + spermidine [extracellular] -> H+ [extracellular] + spermidine [cytoplasm]
   Genes: RHTO_00398
   Note: Included by getModelFromHomology

2207. spermidine transport (reversible)
   0.704385 prot_M7X7B2 [cytoplasm] + H+ [extracellular] + spermidine [cytoplasm] -> H+ [cytoplasm] + spermidine [extracellular]
   Genes: RHTO_00398
   Note: Included by getModelFromHomology

2208. spermidine transport
   21.077 prot_M7Y0I3 [cytoplasm] + H+ [cytoplasm] + spermidine [extracellular] -> H+ [extracellular] + spermidine [cytoplasm]
   Genes: RHTO_00516
   Note: Included by getModelFromHomology

2209. spermidine transport (reversible)
   21.077 prot_M7Y0I3 [cytoplasm] + H+ [extracellular] + spermidine [cytoplasm] -> H+ [cytoplasm] + spermidine [extracellular]
   Genes: RHTO_00516
   Note: Included by getModelFromHomology

2210. spermidine transport
   0.62893 prot_M7WWW3 [cytoplasm] + H+ [cytoplasm] + spermidine [extracellular] -> H+ [extracellular] + spermidine [cytoplasm]
   Genes: RHTO_01079
   Note: Included by getModelFromHomology

2211. spermidine transport (reversible)
   0.62893 prot_M7WWW3 [cytoplasm] + H+ [extracellular] + spermidine [cytoplasm] -> H+ [cytoplasm] + spermidine [extracellular]
   Genes: RHTO_01079
   Note: Included by getModelFromHomology

2212. spermidine transport
   4.72607 prot_M7WMG2 [cytoplasm] + H+ [cytoplasm] + spermidine [extracellular] -> H+ [extracellular] + spermidine [cytoplasm]
   Genes: RHTO_01344
   Note: Included by getModelFromHomology

2213. spermidine transport (reversible)
   4.72607 prot_M7WMG2 [cytoplasm] + H+ [extracellular] + spermidine [cytoplasm] -> H+ [cytoplasm] + spermidine [extracellular]
   Genes: RHTO_01344
   Note: Included by getModelFromHomology

2214. spermidine transport
   0.604723 prot_M7XD37 [cytoplasm] + H+ [cytoplasm] + spermidine [extracellular] -> H+ [extracellular] + spermidine [cytoplasm]
   Genes: RHTO_01346
   Note: Included by getModelFromHomology

2215. spermidine transport (reversible)
   0.604723 prot_M7XD37 [cytoplasm] + H+ [extracellular] + spermidine [cytoplasm] -> H+ [cytoplasm] + spermidine [extracellular]
   Genes: RHTO_01346
   Note: Included by getModelFromHomology

2216. spermidine transport
   8.94724 prot_M7XLH5 [cytoplasm] + H+ [cytoplasm] + spermidine [extracellular] -> H+ [extracellular] + spermidine [cytoplasm]
   Genes: RHTO_02184
   Note: Included by getModelFromHomology

2217. spermidine transport (reversible)
   8.94724 prot_M7XLH5 [cytoplasm] + H+ [extracellular] + spermidine [cytoplasm] -> H+ [cytoplasm] + spermidine [extracellular]
   Genes: RHTO_02184
   Note: Included by getModelFromHomology

2218. spermidine transport
   1.69617 prot_M7WRR7 [cytoplasm] + H+ [cytoplasm] + spermidine [extracellular] -> H+ [extracellular] + spermidine [cytoplasm]
   Genes: RHTO_02350
   Note: Included by getModelFromHomology

2219. spermidine transport (reversible)
   1.69617 prot_M7WRR7 [cytoplasm] + H+ [extracellular] + spermidine [cytoplasm] -> H+ [cytoplasm] + spermidine [extracellular]
   Genes: RHTO_02350
   Note: Included by getModelFromHomology

2220. spermidine transport
   21.077 prot_M7Y0I3 [cytoplasm] + H+ [vacuole] + spermidine [cytoplasm] -> H+ [cytoplasm] + spermidine [vacuole]
   Genes: RHTO_00516
   Note: Included by getModelFromHomology

2221. spermidine transport (reversible)
   21.077 prot_M7Y0I3 [cytoplasm] + H+ [cytoplasm] + spermidine [vacuole] -> H+ [vacuole] + spermidine [cytoplasm]
   Genes: RHTO_00516
   Note: Included by getModelFromHomology

2222. spermidine transport
   8.94724 prot_M7XLH5 [cytoplasm] + H+ [vacuole] + spermidine [cytoplasm] -> H+ [cytoplasm] + spermidine [vacuole]
   Genes: RHTO_02184
   Note: Included by getModelFromHomology

2223. spermidine transport (reversible)
   8.94724 prot_M7XLH5 [cytoplasm] + H+ [cytoplasm] + spermidine [vacuole] -> H+ [vacuole] + spermidine [cytoplasm]
   Genes: RHTO_02184
   Note: Included by getModelFromHomology

2224. spermidine transport
   1.63628 prot_M7XV80 [cytoplasm] + H+ [vacuole] + spermidine [cytoplasm] -> H+ [cytoplasm] + spermidine [vacuole]
   Genes: RHTO_06157
   Note: Included by getModelFromHomology

2225. spermidine transport (reversible)
   1.63628 prot_M7XV80 [cytoplasm] + H+ [cytoplasm] + spermidine [vacuole] -> H+ [vacuole] + spermidine [cytoplasm]
   Genes: RHTO_06157
   Note: Included by getModelFromHomology

2226. spermidine transport
   2.35047 prot_M7WRY4 [cytoplasm] + H+ [vacuole] + spermidine [cytoplasm] -> H+ [cytoplasm] + spermidine [vacuole]
   Genes: RHTO_07644
   Note: Included by getModelFromHomology

2227. spermidine transport (reversible)
   2.35047 prot_M7WRY4 [cytoplasm] + H+ [cytoplasm] + spermidine [vacuole] -> H+ [vacuole] + spermidine [cytoplasm]
   Genes: RHTO_07644
   Note: Included by getModelFromHomology

2228. spermine transport
   26.7162 prot_M7Y0I3 [cytoplasm] + H+ [cytoplasm] + spermine [extracellular] -> H+ [extracellular] + spermine [cytoplasm]
   Genes: RHTO_00516
   Note: Included by getModelFromHomology

2229. spermine transport (reversible)
   26.7162 prot_M7Y0I3 [cytoplasm] + H+ [extracellular] + spermine [cytoplasm] -> H+ [cytoplasm] + spermine [extracellular]
   Genes: RHTO_00516
   Note: Included by getModelFromHomology

2230. spermine transport
   13.5735 prot_M7XLH5 [cytoplasm] + H+ [cytoplasm] + spermine [extracellular] -> H+ [extracellular] + spermine [cytoplasm]
   Genes: RHTO_02184
   Note: Included by getModelFromHomology

2231. spermine transport (reversible)
   13.5735 prot_M7XLH5 [cytoplasm] + H+ [extracellular] + spermine [cytoplasm] -> H+ [cytoplasm] + spermine [extracellular]
   Genes: RHTO_02184
   Note: Included by getModelFromHomology

2232. spermine transport
   1.65018 prot_M7XV80 [cytoplasm] + H+ [cytoplasm] + spermine [extracellular] -> H+ [extracellular] + spermine [cytoplasm]
   Genes: RHTO_06157
   Note: Included by getModelFromHomology

2233. spermine transport (reversible)
   1.65018 prot_M7XV80 [cytoplasm] + H+ [extracellular] + spermine [cytoplasm] -> H+ [cytoplasm] + spermine [extracellular]
   Genes: RHTO_06157
   Note: Included by getModelFromHomology

2234. spermine transport
   3.45838 prot_M7WRY4 [cytoplasm] + H+ [cytoplasm] + spermine [extracellular] -> H+ [extracellular] + spermine [cytoplasm]
   Genes: RHTO_07644
   Note: Included by getModelFromHomology

2235. spermine transport (reversible)
   3.45838 prot_M7WRY4 [cytoplasm] + H+ [extracellular] + spermine [cytoplasm] -> H+ [cytoplasm] + spermine [extracellular]
   Genes: RHTO_07644
   Note: Included by getModelFromHomology

2236. spermine transport
   26.7162 prot_M7Y0I3 [cytoplasm] + H+ [vacuole] + spermine [cytoplasm] -> H+ [cytoplasm] + spermine [vacuole]
   Genes: RHTO_00516
   Note: Included by getModelFromHomology

2237. spermine transport (reversible)
   26.7162 prot_M7Y0I3 [cytoplasm] + H+ [cytoplasm] + spermine [vacuole] -> H+ [vacuole] + spermine [cytoplasm]
   Genes: RHTO_00516
   Note: Included by getModelFromHomology

2238. spermine transport
   13.5735 prot_M7XLH5 [cytoplasm] + H+ [vacuole] + spermine [cytoplasm] -> H+ [cytoplasm] + spermine [vacuole]
   Genes: RHTO_02184
   Note: Included by getModelFromHomology

2239. spermine transport (reversible)
   13.5735 prot_M7XLH5 [cytoplasm] + H+ [cytoplasm] + spermine [vacuole] -> H+ [vacuole] + spermine [cytoplasm]
   Genes: RHTO_02184
   Note: Included by getModelFromHomology

2240. spermine transport
   1.65018 prot_M7XV80 [cytoplasm] + H+ [vacuole] + spermine [cytoplasm] -> H+ [cytoplasm] + spermine [vacuole]
   Genes: RHTO_06157
   Note: Included by getModelFromHomology

2241. spermine transport (reversible)
   1.65018 prot_M7XV80 [cytoplasm] + H+ [cytoplasm] + spermine [vacuole] -> H+ [vacuole] + spermine [cytoplasm]
   Genes: RHTO_06157
   Note: Included by getModelFromHomology

2242. spermine transport
   3.45838 prot_M7WRY4 [cytoplasm] + H+ [vacuole] + spermine [cytoplasm] -> H+ [cytoplasm] + spermine [vacuole]
   Genes: RHTO_07644
   Note: Included by getModelFromHomology

2243. spermine transport (reversible)
   3.45838 prot_M7WRY4 [cytoplasm] + H+ [cytoplasm] + spermine [vacuole] -> H+ [vacuole] + spermine [cytoplasm]
   Genes: RHTO_07644
   Note: Included by getModelFromHomology

2244. succinate transport
   0.131268 prot_M7XDV7 [cytoplasm] + phosphate [mitochondrion] + succinate [cytoplasm] -> phosphate [cytoplasm] + succinate [mitochondrion]
   Genes: RHTO_06493
   Note: Included by getModelFromHomology

2245. succinate-fumarate transport
   17.4633 prot_M7WW62 [cytoplasm] + fumarate [mitochondrion] + succinate [cytoplasm] -> fumarate [cytoplasm] + succinate [mitochondrion]
   Genes: RHTO_05007
   Note: Included by getModelFromHomology

2246. formate transport (reversible)
   fumarate [cytoplasm] -> fumarate [extracellular]
   Note: Modeling reaction required for intercellular transport, gene unknown

2247. formate transport
   fumarate [extracellular] -> fumarate [cytoplasm]
   Note: Modeling reaction required for intercellular transport, gene unknown

2248. taurine transport
   taurine [cytoplasm] -> taurine [extracellular]
   Note: Modeling reaction required for intercellular transport, gene unknown

2249. taurine transport (reversible)
   taurine [extracellular] -> taurine [cytoplasm]
   Note: Modeling reaction required for intercellular transport, gene unknown

2250. urea transport
   0.103592 prot_M7X6I1 [cytoplasm] + 2 H+ [extracellular] + urea [extracellular] -> 2 H+ [cytoplasm] + urea [cytoplasm]
   Genes: RHTO_00113
   Note: Included by getModelFromHomology

2251. urea transport (reversible)
   0.103592 prot_M7X6I1 [cytoplasm] + 2 H+ [cytoplasm] + urea [cytoplasm] -> 2 H+ [extracellular] + urea [extracellular]
   Genes: RHTO_00113
   Note: Included by getModelFromHomology

2252. urea transport
   0.0694341 prot_M7XLL8 [cytoplasm] + 2 H+ [extracellular] + urea [extracellular] -> 2 H+ [cytoplasm] + urea [cytoplasm]
   Genes: RHTO_04954
   Note: Included by getModelFromHomology

2253. urea transport (reversible)
   0.0694341 prot_M7XLL8 [cytoplasm] + 2 H+ [cytoplasm] + urea [cytoplasm] -> 2 H+ [extracellular] + urea [extracellular]
   Genes: RHTO_04954
   Note: Included by getModelFromHomology